One subsystem of Results_151012_glucose_0.25_iMM904_NADcorrected_1127_FTHFLm_YPD (tlawrence3/Tasmanian-Devil), a genome-scale metabolic model of Saccharomyces cerevisiae S288C: 3 reactions and 2 genes.
The model file names no subsystems; reactions are grouped by the subsystem or pathway that their identifiers have in BiGG, VMH, KEGG or MetaCyc, so a group may be only a fragment of its pathway.

1. Myo Inositol 1 phosphate synthase, EC 5.5.1.4
   D Glucose 6 phosphate -> 1D myo Inositol 1 phosphate  (cytosol)
   Genes: INO1 [YJL153C]

2. 5 diphosphoinositol 1 2 3 4 6 pentakisphosphate diphosphohydrolase, EC 3.6.1.52
   H2O + 5 Diphosphoinositol pentakisphosphate -> H + myo Inositol hexakisphosphate + Phosphate  (cytosol)
   Genes: DDP1 [YOR163W]

3. Diphosphoinositol 1 3 4 6 tetrakisphosphate diphosphohydrolase
   H2O + Diphosphoinositol_tetrakisphosphate -> H + 1D myo Inositol 1 3 4 5 6 pentakisphosphate + Phosphate  (cytosol)
   Genes: DDP1 [YOR163W]

Subsystem: Inositol phosphate metabolism